De Novo Triacylglycerol Biosynthesis TG(22:1(13Z)/22:5(4Z,7Z,10Z,13Z,16Z)/20:2(11Z,14Z)) (SMP0036903, PW037805)

Organism: Homo sapiens
Category: Metabolic

Description:
A triglyceride (TG, triacylglycerol, TAG, or triacylglyceride) is an ester derived from glycerol and three fatty acids. Triglycerides are the main constituents of body fat in humans and other animals, as well as vegetable fat. They are also present in the blood to enable the bidirectional transference of adipose fat and blood glucose from the liver, and are a major component of human skin oils. (Wikipedia) De novo biosynthesis of triglycerides is also known as the phosphatidic acid pathway, and it is mainly associated with the liver and adipose tissue. All membrane-localized enzymes are coloured dark green in the image. First, dihydroxyacetone phosphate (or glycerone phosphate) from glycolysis is used by the cytosolic enzyme glycerol-3-phosphate dehydrogenase [NAD(+)] to synthesize sn-glycerol 3-phosphate. Second, the mitochondrial outer membrane enzyme glycerol-3-phosphate acyltransferase esterifies an acyl-group to the sn-1 position of sn-glycerol 3-phosphate to form 1-acyl-sn-glycerol 3-phosphate (lysophosphatidic acid or LPA). The next three steps are localized to the endoplasmic reticulum membrane. The enzyme 1-acyl-sn-glycerol-3-phosphate acyltransferase converts LPA into phosphatidic acid (1,2-diacyl-sn-glycerol 3-phosphate) by esterifying an acyl-group to the sn-2 position of the glycerol backbone. Next, magnesium-dependent phosphatidate phosphatase catalyzes the conversion of phosphatidic acid into diacylglycerol. Last, the enzyme diacylglycerol O-acyltransferase synthesizes triacylglycerol from diacylglycerol and a fatty acyl-CoA.

Reactions and transport:
1. NADH + Dihydroxyacetone phosphate + Hydrogen Ion => NAD + Glycerol 3-phosphate; catalysed by Glycerol-3-phosphate dehydrogenase [NAD(+)], cytoplasmic (GPD1)
2. Glycerol 3-phosphate + Erucoyl-CoA => Coenzyme A + LPA(22:1(13Z)/0:0); catalysed by Glycerol-3-phosphate acyltransferase 1, mitochondrial (GPAM)
3. LPA(22:1(13Z)/0:0) + Osbondoyl-CoA => Coenzyme A + PA(22:1(13Z)/22:5(4Z,7Z,10Z,13Z,16Z)); catalysed by 1-acyl-sn-glycerol-3-phosphate acyltransferase alpha (AGPAT1)
4. Water + PA(22:1(13Z)/22:5(4Z,7Z,10Z,13Z,16Z)) => DG(22:1(13Z)/22:5(4Z,7Z,10Z,13Z,16Z)/0:0) + Phosphate; catalysed by Phosphatidate phosphatase LPIN1 (LPIN1)
5. DG(22:1(13Z)/22:5(4Z,7Z,10Z,13Z,16Z)/0:0) + Eicosadienoyl-CoA => Coenzyme A + TG(22:1(13Z)/22:5(4Z,7Z,10Z,13Z,16Z)/20:2(11Z,14Z)); catalysed by Diacylglycerol O-acyltransferase 1 (DGAT1)

Linked pathways:
Glycolysis via Dihydroxyacetone phosphate

Proteins:
Glycerol-3-phosphate acyltransferase 1, mitochondrial (GPAM, Q9HCL2); Glycerol-3-phosphate dehydrogenase [NAD(+)], cytoplasmic (GPD1, P21695); 1-acyl-sn-glycerol-3-phosphate acyltransferase alpha (AGPAT1, Q99943); Diacylglycerol O-acyltransferase 1 (DGAT1, O75907); Phosphatidate phosphatase LPIN1 (LPIN1, Q14693)

Metabolites:
Coenzyme A; DG(22:1(13Z)/22:5(4Z,7Z,10Z,13Z,16Z)/0:0); Dihydroxyacetone phosphate; Eicosadienoyl-CoA; Erucoyl-CoA; Glycerol 3-phosphate; Hydrogen Ion; LPA(22:1(13Z)/0:0); NAD; NADH; Osbondoyl-CoA; PA(22:1(13Z)/22:5(4Z,7Z,10Z,13Z,16Z)); Phosphate; TG(22:1(13Z)/22:5(4Z,7Z,10Z,13Z,16Z)/20:2(11Z,14Z)); Water

References:
PMID 18238778, PMID 21873652, PMID 16214399, PMID 8944226, PMID 24549054, PMID 7772607, PMID 14702039, PMID 17974005